Pathway: Biosynthesis of cofactors - Listeria monocytogenes J1816 (serotype 4b)
KEGG pathway lmoj01240
Organism: Listeria monocytogenes J1816 (serotype 4b) (Prokaryotes > Bacteria > Bacilli > Listeria)
The steps and any description are KEGG's general ones. This genome's genes are matched to them by orthology.
Class: Pathway map

## Menaquinone biosynthesis, chorismate (+ polyprenyl-PP) => menaquinol (module M00116, complete in this genome)
1. Chorismate <=> Isochorismate (R01717, EC 5.4.4.2). Catalysed by menaquinone-specific isochorismate synthase: LM220_19890.
2. Isochorismate => 2-Succinyl-5-enolpyruvyl-6-hydroxy-3-cyclohexene-1-carboxylate. Isochorismate + 2-Oxoglutarate <=> 2-Succinyl-5-enolpyruvyl-6-hydroxy-3-cyclohexene-1-carboxylate + CO2 (R08165, EC 2.2.1.9). Catalysed by 2-succinyl-5-enolpyruvyl-6-hydroxy-3-cyclohexene-1-carboxylate synthase: LM220_15895.
3. 2-Succinyl-5-enolpyruvyl-6-hydroxy-3-cyclohexene-1-carboxylate => (1R,6R)-6-Hydroxy-2-succinylcyclohexa-2,4-diene-1-carboxylate. 2-Succinyl-5-enolpyruvyl-6-hydroxy-3-cyclohexene-1-carboxylate <=> (1R,6R)-6-Hydroxy-2-succinylcyclohexa-2,4-diene-1-carboxylate + Pyruvate (R08166, EC 4.2.99.20). Catalysed by 2-succinyl-6-hydroxy-2,4-cyclohexadiene-1-carboxylate synthase: LM220_15890.
4. (1R,6R)-6-Hydroxy-2-succinylcyclohexa-2,4-diene-1-carboxylate => 2-Succinylbenzoate. 2-Succinylbenzoate + H2O <=> (1R,6R)-6-Hydroxy-2-succinylcyclohexa-2,4-diene-1-carboxylate (R04031, EC 4.2.1.113). Catalysed by o-succinylbenzoate synthase: LM220_23015.
5. 2-Succinylbenzoate => 2-Succinylbenzoyl-CoA. ATP + 2-Succinylbenzoate + CoA <=> AMP + Diphosphate + 2-Succinylbenzoyl-CoA (R04030, EC 6.2.1.26). Catalysed by o-succinylbenzoate---CoA ligase: LM220_19885.
6. 2-Succinylbenzoyl-CoA => 1,4-Dihydroxy-2-naphthoyl-CoA. 2-Succinylbenzoyl-CoA <=> 1,4-Dihydroxy-2-naphthoyl-CoA + H2O (R07263, EC 4.1.3.36). Catalysed by naphthoate synthase: LM220_15885.
7. 1,4-Dihydroxy-2-naphthoyl-CoA => 1,4-Dihydroxy-2-naphthoate. 1,4-Dihydroxy-2-naphthoyl-CoA + H2O <=> 1,4-Dihydroxy-2-naphthoate + CoA (R07262, EC 3.1.2.28). Catalysed by 1,4-dihydroxy-2-naphthoyl-CoA hydrolase: LM220_16702.
8. 1,4-Dihydroxy-2-naphthoate + all-trans-Polyprenyl diphosphate => Demethylmenaquinol. all-trans-Polyprenyl diphosphate + 1,4-Dihydroxy-2-naphthoate <=> Demethylmenaquinol + Diphosphate + CO2 (R10757, EC 2.5.1.74). Catalysed by 1,4-dihydroxy-2-naphthoate polyprenyltransferase: LM220_15910.
9. Demethylmenaquinol => Menaquinol. Demethylmenaquinol + S-Adenosyl-L-methionine <=> Menaquinol + S-Adenosyl-L-homocysteine (R09736, EC 2.1.1.163). Catalysed by demethylmenaquinone methyltransferase / 2-methoxy-6-polyprenyl-1,4-benzoquinol methylase: LM220_14813.

## Heme biosynthesis, bacteria, glutamyl-tRNA => coproporphyrin III => heme (module M00926, complete in this genome)
1. L-Glutamyl-tRNA(Glu) => (S)-4-Amino-5-oxopentanoate. L-Glutamyl-tRNA(Glu) + NADPH + H+ <=> (S)-4-Amino-5-oxopentanoate + tRNA(Glu) + NADP+ (R04109, EC 1.2.1.70). Catalysed by glutamyl-tRNA reductase: LM220_12062.
2. (S)-4-Amino-5-oxopentanoate => 5-Aminolevulinate. 5-Aminolevulinate <=> (S)-4-Amino-5-oxopentanoate (R02272, EC 5.4.3.8). Catalysed by glutamate-1-semialdehyde 2,1-aminomutase: LM220_01891, LM220_12037.
3. 5-Aminolevulinate => Porphobilinogen. 2 5-Aminolevulinate <=> Porphobilinogen + 2 H2O (R00036, EC 4.2.1.24). Catalysed by porphobilinogen synthase: LM220_19700.
4. Porphobilinogen => Hydroxymethylbilane. 4 Porphobilinogen + H2O <=> Hydroxymethylbilane + 4 Ammonia (R00084, EC 2.5.1.61). Catalysed by hydroxymethylbilane synthase: LM220_12057.
5. Hydroxymethylbilane => Uroporphyrinogen III. Hydroxymethylbilane <=> Uroporphyrinogen III + H2O (R03165, EC 4.2.1.75). Catalysed by uroporphyrinogen-III synthase: LM220_12052; uroporphyrinogen III methyltransferase / synthase: LM220_17317.
6. Uroporphyrinogen III => Coproporphyrinogen III. Uroporphyrinogen III <=> Coproporphyrinogen III + 4 CO2 (R03197, EC 4.1.1.37). Catalysed by uroporphyrinogen decarboxylase: LM220_20655.
7. Coproporphyrinogen III => Coproporphyrin III. Coproporphyrinogen III + 3 Oxygen <=> Coproporphyrin III + 3 Hydrogen peroxide (R04178, EC 1.3.3.15). Catalysed by protoporphyrinogen/coproporphyrinogen III oxidase: LM220_13282.
8. Coproporphyrin III => Fe-coproporphyrin III. Fe-coproporphyrin III + 2 H+ <=> Coproporphyrin III + Fe2+ (R11329, EC 4.99.1.9). Catalysed by protoporphyrin/coproporphyrin ferrochelatase: LM220_12422.
9. Fe-coproporphyrin III => Heme. Fe-coproporphyrin III + 2 Hydrogen peroxide <=> Heme + 2 CO2 + 4 H2O (R11522, EC 1.3.98.5). Catalysed by hydrogen peroxide-dependent heme synthase: LM220_14566.

## Tetrahydrofolate biosynthesis, GTP => THF (module M00126, complete in this genome)
1. GTP => Formamidopyrimidine nucleoside triphosphate. GTP + H2O <=> Formamidopyrimidine nucleoside triphosphate (R00428, EC 3.5.4.16). Catalysed by GTP cyclohydrolase IA: LM220_14823.
2. Formamidopyrimidine nucleoside triphosphate => 2,5-Diaminopyrimidine nucleoside triphosphate. Formamidopyrimidine nucleoside triphosphate + H2O <=> 2,5-Diaminopyrimidine nucleoside triphosphate + Formate (R05046, EC 3.5.4.16). Catalysed by GTP cyclohydrolase IA: LM220_14823.
3. 2,5-Diaminopyrimidine nucleoside triphosphate <=> 2,5-Diamino-6-(5'-triphosphoryl-3',4'-trihydroxy-2'-oxopentyl)-amino-4-oxopyrimidine (R05048, EC 3.5.4.16). Catalysed by GTP cyclohydrolase IA: LM220_14823.
4. 2,5-Diamino-6-(5'-triphosphoryl-3',4'-trihydroxy-2'-oxopentyl)-amino-4-oxopyrimidine => 7,8-Dihydroneopterin 3'-triphosphate. 7,8-Dihydroneopterin 3'-triphosphate + H2O <=> 2,5-Diamino-6-(5'-triphosphoryl-3',4'-trihydroxy-2'-oxopentyl)-amino-4-oxopyrimidine (R04639, EC 3.5.4.16). Catalysed by GTP cyclohydrolase IA: LM220_14823.
5. 7,8-Dihydroneopterin 3'-triphosphate => Dihydroneopterin phosphate. 7,8-Dihydroneopterin 3'-triphosphate + H2O <=> Dihydroneopterin phosphate + Diphosphate (R04638, EC 3.6.1.67). Catalysed by dihydroneopterin triphosphate diphosphatase: LM220_08545.
6. Dihydroneopterin phosphate => 7,8-Dihydroneopterin. Reaction R04621. No gene is listed for this step.
7. 7,8-Dihydroneopterin => 6-(Hydroxymethyl)-7,8-dihydropterin. 7,8-Dihydroneopterin <=> Glycolaldehyde + 6-(Hydroxymethyl)-7,8-dihydropterin (R03504, EC 4.1.2.25). Catalysed by 7,8-dihydroneopterin aldolase/epimerase/oxygenase: LM220_06742.
8. 6-(Hydroxymethyl)-7,8-dihydropterin => 6-Hydroxymethyl-7,8-dihydropterin diphosphate. ATP + 6-(Hydroxymethyl)-7,8-dihydropterin <=> AMP + 6-Hydroxymethyl-7,8-dihydropterin diphosphate (R03503, EC 2.7.6.3). Catalysed by 2-amino-4-hydroxy-6-hydroxymethyldihydropteridine diphosphokinase: LM220_06747.
9. From the product of step 7: 6-(Hydroxymethyl)-7,8-dihydropterin => Dihydropteroate. 6-(Hydroxymethyl)-7,8-dihydropterin + 4-Aminobenzoate <=> Dihydropteroate + H2O (R03066, EC 2.5.1.15). Catalysed by dihydropteroate synthase: LM220_22815.
10. From the product of step 8: 6-Hydroxymethyl-7,8-dihydropterin diphosphate => Dihydropteroate. 6-Hydroxymethyl-7,8-dihydropterin diphosphate + 4-Aminobenzoate <=> Diphosphate + Dihydropteroate (R03067, EC 2.5.1.15). Catalysed by dihydropteroate synthase: LM220_22815.
11. Dihydropteroate => Dihydrofolate. ATP + Dihydropteroate + L-Glutamate <=> ADP + Orthophosphate + Dihydrofolate (R02237, EC 6.3.2.12, 6.3.2.17). Catalysed by dihydrofolate synthase / folylpolyglutamate synthase: LM220_12017.
12. Dihydrofolate <=> Tetrahydrofolate. Tetrahydrofolate + NAD+ <=> Dihydrofolate + NADH + H+ (R00936, EC 1.5.1.3). Catalysed by dihydrofolate reductase: LM220_09415. Alternatively: Tetrahydrofolate + NADP+ <=> Dihydrofolate + NADPH + H+ (R00939, EC 1.5.1.3). Catalysed by dihydrofolate reductase: LM220_09415.

## Pyrimidine ribonucleotide biosynthesis, UMP => UDP/UTP,CDP/CTP (module M00052, complete in this genome)
1. UMP <=> UDP. ATP + UMP <=> ADP + UDP (R00158, EC 2.7.4.22). Catalysed by uridylate kinase: pyrH (LM220_13430).
2. UDP <=> UTP. ATP + UDP <=> ADP + UTP (R00156, EC 2.7.4.6). Catalysed by nucleoside-diphosphate kinase: LM220_20240.
3. UTP => CTP. ATP + UTP + Ammonia <=> ADP + Orthophosphate + CTP (R00571, EC 6.3.4.2). Catalysed by CTP synthase: LM220_21225. Alternatively: ATP + UTP + L-Glutamine + H2O <=> ADP + Orthophosphate + CTP + L-Glutamate (R00573, EC 6.3.4.2). Catalysed by CTP synthase: LM220_21225.
4. CTP <=> CDP. ATP + CDP <=> ADP + CTP (R00570, EC 2.7.4.6). Catalysed by nucleoside-diphosphate kinase: LM220_20240.

## NAD biosynthesis, aspartate => quinolinate => NAD (module M00115, complete in this genome)
1. L-Aspartate => Iminoaspartate. L-Aspartate + Oxygen <=> Iminoaspartate + Hydrogen peroxide (R00481, EC 1.4.3.16). Catalysed by L-aspartate oxidase: LM220_15685.
2. Iminoaspartate => Quinolinate. Quinolinate + 2 H2O + Orthophosphate <=> Iminoaspartate + Glycerone phosphate (R04292, EC 2.5.1.72). Catalysed by quinolinate synthase: LM220_20365.
3. Quinolinate => Nicotinate D-ribonucleotide. Nicotinate D-ribonucleotide + Diphosphate + CO2 <=> Quinolinate + 5-Phospho-alpha-D-ribose 1-diphosphate (R03348, EC 2.4.2.19). Catalysed by nicotinate-nucleotide pyrophosphorylase (carboxylating): LM220_20360.
4. Nicotinate D-ribonucleotide => Deamino-NAD+. ATP + Nicotinate D-ribonucleotide <=> Diphosphate + Deamino-NAD+ (R03005, EC 2.7.7.18). Catalysed by nicotinate-nucleotide adenylyltransferase: LM220_19635.
5. Deamino-NAD+ => NAD+. ATP + Deamino-NAD+ + Ammonia <=> AMP + Diphosphate + NAD+ (R00189, EC 6.3.1.5). Catalysed by NAD+ synthase: nadE (LM220_05582).

## Pantothenate biosynthesis, valine/L-aspartate => pantothenate (module M00119, complete in this genome)
1. L-Valine <=> 3-Methyl-2-oxobutanoic acid. L-Valine + 2-Oxoglutarate <=> 3-Methyl-2-oxobutanoic acid + L-Glutamate (R01214, EC 2.6.1.42). Catalysed by branched-chain amino acid aminotransferase: LM220_00140.
2. 3-Methyl-2-oxobutanoic acid => 2-Dehydropantoate. 5,10-Methylenetetrahydrofolate + 3-Methyl-2-oxobutanoic acid + H2O <=> Tetrahydrofolate + 2-Dehydropantoate (R01226, EC 2.1.2.11). Catalysed by 3-methyl-2-oxobutanoate hydroxymethyltransferase: LM220_10712.
3. 2-Dehydropantoate => (R)-Pantoate. (R)-Pantoate + NADP+ <=> 2-Dehydropantoate + NADPH + H+ (R02472, EC 1.1.1.169). Catalysed by 2-dehydropantoate 2-reductase: LM220_20430.
4. New starting compound: L-Aspartate => beta-Alanine. L-Aspartate <=> beta-Alanine + CO2 (R00489, EC 4.1.1.11). Catalysed by aspartate 1-decarboxylase: LM220_20190.
5. (R)-Pantoate + beta-Alanine => Pantothenate. ATP + (R)-Pantoate + beta-Alanine <=> AMP + Diphosphate + Pantothenate (R02473, EC 6.3.2.1). Catalysed by pantoate--beta-alanine ligase: LM220_10707.

## Coenzyme A biosynthesis, pantothenate => CoA (module M00120, complete in this genome)
1. Pantothenate => D-4'-Phosphopantothenate. ATP + Pantothenate <=> ADP + D-4'-Phosphopantothenate (R03018, EC 2.7.1.33). Catalysed by type I pantothenate kinase: LM220_04076; type III pantothenate kinase: LM220_06717.
2. D-4'-Phosphopantothenate => (R)-4'-Phosphopantothenoyl-L-cysteine. CTP + D-4'-Phosphopantothenate + L-Cysteine <=> CMP + Diphosphate + (R)-4'-Phosphopantothenoyl-L-cysteine (R04231, EC 6.3.2.5). Catalysed by phosphopantothenoylcysteine decarboxylase / phosphopantothenate---cysteine ligase: LM220_20115.
3. (R)-4'-Phosphopantothenoyl-L-cysteine => Pantetheine 4'-phosphate. (R)-4'-Phosphopantothenoyl-L-cysteine <=> Pantetheine 4'-phosphate + CO2 (R03269, EC 4.1.1.36). Catalysed by phosphopantothenoylcysteine decarboxylase / phosphopantothenate---cysteine ligase: LM220_20115.
4. Pantetheine 4'-phosphate => Dephospho-CoA. ATP + Pantetheine 4'-phosphate <=> Diphosphate + Dephospho-CoA (R03035, EC 2.7.7.3). Catalysed by pantetheine-phosphate adenylyltransferase: coaD (LM220_20440).
5. Dephospho-CoA => CoA. ATP + Dephospho-CoA <=> ADP + CoA (R00130, EC 2.7.1.24). Catalysed by dephospho-CoA kinase: LM220_12112.

## Molybdenum cofactor biosynthesis, GTP => molybdenum cofactor (module M00880, complete in this genome)
1. GTP => (8S)-3',8-Cyclo-7,8-dihydroguanosine 5'-triphosphate. GTP + S-Adenosyl-L-methionine + Reduced acceptor <=> (8S)-3',8-Cyclo-7,8-dihydroguanosine 5'-triphosphate + 5'-Deoxyadenosine + L-Methionine + Acceptor (R09394, EC 4.1.99.22). Catalysed by GTP 3',8-cyclase: LM220_18720.
2. (8S)-3',8-Cyclo-7,8-dihydroguanosine 5'-triphosphate => Precursor Z. (8S)-3',8-Cyclo-7,8-dihydroguanosine 5'-triphosphate + H2O <=> Precursor Z + Diphosphate (R11372, EC 4.6.1.17). Catalysed by cyclic pyranopterin monophosphate synthase: moaC (LM220_05927).
3. Precursor Z => Molybdopterin. Precursor Z + 2 Thiocarboxy-[sulfur-carrier protein] <=> Molybdopterin + 2 Sulfur-carrier protein (R09395, EC 2.8.1.12). Catalysed by molybdopterin synthase catalytic subunit: LM220_05917.
4. Molybdopterin => Adenylated molybdopterin. ATP + Molybdopterin <=> Diphosphate + Adenylated molybdopterin (R09726, EC 2.7.7.75). Catalysed by molybdopterin adenylyltransferase: LM220_05942.
5. Adenylated molybdopterin => Molybdoenzyme molybdenum cofactor. Adenylated molybdopterin + Molybdate <=> Molybdoenzyme molybdenum cofactor + AMP + H2O (R09735, EC 2.10.1.1). Catalysed by molybdopterin molybdotransferase: LM220_05907.

## Adenine ribonucleotide biosynthesis, IMP => ADP,ATP (module M00049, complete in this genome)
1. IMP => N6-(1,2-Dicarboxyethyl)-AMP. GTP + IMP + L-Aspartate <=> GDP + Orthophosphate + N6-(1,2-Dicarboxyethyl)-AMP (R01135, EC 6.3.4.4). Catalysed by adenylosuccinate synthase: LM220_16537.
2. N6-(1,2-Dicarboxyethyl)-AMP => AMP. N6-(1,2-Dicarboxyethyl)-AMP <=> Fumarate + AMP (R01083, EC 4.3.2.2). Catalysed by adenylosuccinate lyase: LM220_10678.
3. AMP => ADP. ATP + AMP <=> 2 ADP (R00127, EC 2.7.4.3). Catalysed by adenylate kinase: LM220_08310.
4. ADP => ATP. ATP + NDP <=> ADP + Nucleoside triphosphate (R00331, EC 2.7.4.6). Catalysed by nucleoside-diphosphate kinase: LM220_20240.

## Cobalamin biosynthesis, anaerobic, uroporphyrinogen III => sirohydrochlorin => cobyrinate a,c-diamide (module M00924, partly present)
1. Uroporphyrinogen III => Precorrin 2. 2 S-Adenosyl-L-methionine + Uroporphyrinogen III <=> 2 S-Adenosyl-L-homocysteine + Precorrin 2 (R03194, EC 2.1.1.107). Catalysed by uroporphyrinogen III methyltransferase / synthase: LM220_17317.
2. Precorrin 2 => Sirohydrochlorin. Precorrin 2 + NAD+ <=> Sirohydrochlorin + NADH + H+ (R03947, EC 1.3.1.76). Catalysed by precorrin-2 dehydrogenase: LM220_16937.
3. Sirohydrochlorin => Cobalt-sirohydrochlorin. Sirohydrochlorin + Cobalt ion <=> Cobalt-sirohydrochlorin + 2 H+ (R05807, EC 4.99.1.3). Catalysed by sirohydrochlorin cobaltochelatase: LM220_18915.
4. Cobalt-sirohydrochlorin => Cobalt-factor III. Cobalt-sirohydrochlorin + S-Adenosyl-L-methionine <=> Cobalt-factor III + S-Adenosyl-L-homocysteine (R05808, EC 2.1.1.151). Catalysed by precorrin-2/cobalt-factor-2 C20-methyltransferase: LM220_17332.
5. Cobalt-factor III => Cobalt-precorrin 4. S-Adenosyl-L-methionine + Cobalt-factor III + Reduced acceptor <=> S-Adenosyl-L-homocysteine + Cobalt-precorrin 4 + Acceptor (R11580, EC 2.1.1.272). Catalysed by precorrin-3B C17-methyltransferase / cobalt-factor III methyltransferase: cbiH (LM220_18905).
6. Cobalt-precorrin 4 => Cobalt-precorrin 5A. Cobalt-precorrin 4 + S-Adenosyl-L-methionine <=> Cobalt-precorrin 5A + S-Adenosyl-L-homocysteine (R05810, EC 2.1.1.271). Catalysed by precorrin-4/cobalt-precorrin-4 C11-methyltransferase: cbiF (LM220_17287).
7. Cobalt-precorrin 5A => Cobalt-precorrin 5B. Cobalt-precorrin 5A + H2O <=> Cobalt-precorrin 5B + Acetaldehyde (R07772, EC 3.7.1.12). Catalysed by cobalt-precorrin 5A hydrolase: LM220_18900.
8. Cobalt-precorrin 5B => Cobalt-precorrin 6. Cobalt-precorrin 5B + S-Adenosyl-L-methionine <=> Cobalt-precorrin 6 + S-Adenosyl-L-homocysteine (R07773, EC 2.1.1.195). Catalysed by cobalt-precorrin-5B (C1)-methyltransferase: LM220_18895.
9. Cobalt-precorrin 6 => Cobalt-dihydro-precorrin 6. Cobalt-precorrin 6 + NADH + H+ <=> Cobalt-dihydro-precorrin 6 + NAD+ (R05812, EC 1.3.1.106). Catalysed by precorrin-6A/cobalt-precorrin-6A reductase: LM220_18910.
10. Cobalt-dihydro-precorrin 6 => Cobalt-precorrin 7. Cobalt-dihydro-precorrin 6 + S-Adenosyl-L-methionine <=> Cobalt-precorrin 7 + S-Adenosyl-L-homocysteine + CO2 (R07774, EC 2.1.1.196). Catalysed by cobalt-precorrin-6B (C15)-methyltransferase: LM220_17282.
11. Cobalt-precorrin 7 => Cobalt-precorrin 8. Cobalt-precorrin 7 + S-Adenosyl-L-methionine <=> Cobalt-precorrin 8 + S-Adenosyl-L-homocysteine (R07775, EC 2.1.1.289). Catalysed by cobalt-precorrin-7 (C5)-methyltransferase: LM220_17277.
12. Cobalt-precorrin 8 <=> Cobyrinate (R05814, EC 5.4.99.60). Catalysed by precorrin-8X/cobalt-precorrin-8 methylmutase: cbiC (LM220_17257).
13. Cobyrinate => Cob(II)yrinate a,c diamide. Reaction R05815. No gene is listed for this step.

## Heme biosynthesis, plants and bacteria, glutamate => heme (module M00121, partly present)
1. L-Glutamate => L-Glutamyl-tRNA(Glu). tRNA(Glu) + L-Glutamate + ATP <=> L-Glutamyl-tRNA(Glu) + Diphosphate + AMP (R05578, EC 6.1.1.24). Catalysed by nondiscriminating glutamyl-tRNA synthetase: LM220_01397.
2. L-Glutamyl-tRNA(Glu) => (S)-4-Amino-5-oxopentanoate. Reaction R04109 (LM220_12062), as in step 1 of module M00926.
3. (S)-4-Amino-5-oxopentanoate => 5-Aminolevulinate. Reaction R02272 (LM220_01891, LM220_12037), as in step 2 of module M00926.
4. 5-Aminolevulinate => Porphobilinogen. Reaction R00036 (LM220_19700), as in step 3 of module M00926.
5. Porphobilinogen => Hydroxymethylbilane. Reaction R00084 (LM220_12057), as in step 4 of module M00926.
6. Hydroxymethylbilane => Uroporphyrinogen III. Reaction R03165 (LM220_12052, LM220_17317), as in step 5 of module M00926.
7. Uroporphyrinogen III => Coproporphyrinogen III. Reaction R03197 (LM220_20655), as in step 6 of module M00926.
8. Coproporphyrinogen III => Protoporphyrinogen IX. Coproporphyrinogen III + 2 S-Adenosyl-L-methionine <=> Protoporphyrinogen IX + 2 CO2 + 2 L-Methionine + 2 5'-Deoxyadenosine (R06895, EC 1.3.98.3). Catalysed by oxygen-independent coproporphyrinogen III oxidase: LM220_19615.
9. Protoporphyrinogen IX => Protoporphyrin. Protoporphyrinogen IX + 3 Oxygen <=> Protoporphyrin + 3 Hydrogen peroxide (R03222, EC 1.3.3.4). Catalysed by protoporphyrinogen/coproporphyrinogen III oxidase: LM220_13282.
10. Protoporphyrin => Heme. Protoporphyrin + Fe2+ <=> Heme + 2 H+ (R00310, EC 4.98.1.1). Catalysed by protoporphyrin/coproporphyrin ferrochelatase: LM220_12422.

## Cobalamin biosynthesis, cobyrinate a,c-diamide => cobalamin (module M00122, partly present)
1. Cob(II)yrinate a,c diamide => Adenosyl cobyrinate a,c diamide. 2 ATP + 2 Cob(II)yrinate a,c diamide + [Reduced NADPH---hemoprotein reductase] <=> 2 Triphosphate + 2 Adenosyl cobyrinate a,c diamide + [Oxidized NADPH---hemoprotein reductase] (R12184, EC 2.5.1.17). Catalysed by cob(I)alamin adenosyltransferase: LM220_17362.
2. Adenosyl cobyrinate a,c diamide => Adenosyl cobyrinate hexaamide. Adenosyl cobyrinate a,c diamide + 4 L-Glutamine + 4 ATP + 4 H2O <=> Adenosyl cobyrinate hexaamide + 4 L-Glutamate + 4 Orthophosphate + 4 ADP (R05225, EC 6.3.5.10). Catalysed by adenosylcobyric acid synthase: LM220_17357.
3. Adenosyl cobyrinate hexaamide => Adenosyl cobinamide. ATP + Adenosyl cobyrinate hexaamide + (R)-1-Aminopropan-2-ol <=> ADP + Orthophosphate + Adenosyl cobinamide (R07302, EC 6.3.1.10). Catalysed by adenosylcobinamide-phosphate synthase: LM220_17252.
4. Adenosyl cobinamide => Adenosyl cobinamide phosphate. Adenosyl cobinamide + ATP <=> Adenosyl cobinamide phosphate + ADP (R05221, EC 2.7.1.156). Catalysed by adenosylcobinamide kinase / adenosylcobinamide-phosphate guanylyltransferase: LM220_18835. Alternatively: Adenosyl cobinamide + GTP <=> Adenosyl cobinamide phosphate + GDP (R06558, EC 2.7.1.156). Catalysed by adenosylcobinamide kinase / adenosylcobinamide-phosphate guanylyltransferase: LM220_18835.
Alternative to steps 3-4: Adenosyl cobyrinate hexaamide => Adenosyl cobinamide phosphate. Adenosyl cobyrinate hexaamide + D-1-Aminopropan-2-ol O-phosphate + ATP <=> Adenosyl cobinamide phosphate + ADP + Orthophosphate (R06529, EC 6.3.1.10). Catalysed by adenosylcobinamide-phosphate synthase: LM220_17252.
5. Adenosyl cobinamide phosphate => Adenosine-GDP-cobinamide. Adenosyl cobinamide phosphate + GTP <=> Adenosine-GDP-cobinamide + Diphosphate (R05222, EC 2.7.7.62). Catalysed by adenosylcobinamide kinase / adenosylcobinamide-phosphate guanylyltransferase: LM220_18835.
6. New starting compound: Dimethylbenzimidazole => N1-(5-Phospho-alpha-D-ribosyl)-5,6-dimethylbenzimidazole. Reaction R04148. No gene is listed for this step.
7. N1-(5-Phospho-alpha-D-ribosyl)-5,6-dimethylbenzimidazole => alpha-Ribazole. N1-(5-Phospho-alpha-D-ribosyl)-5,6-dimethylbenzimidazole + H2O <=> alpha-Ribazole + Orthophosphate (R04594, EC 3.1.3.73). Catalysed by alpha-ribazole phosphatase: LM220_16992.
8. Adenosine-GDP-cobinamide + alpha-Ribazole => Cobamide coenzyme. Cobamide coenzyme + GMP <=> Adenosine-GDP-cobinamide + alpha-Ribazole (R05223, EC 2.7.8.26). Catalysed by adenosylcobinamide-GDP ribazoletransferase: LM220_18840.

## Pimeloyl-ACP biosynthesis, BioC-BioH pathway, malonyl-ACP => pimeloyl-ACP (module M00572, partly present)
1. Malonyl-[acyl-carrier protein] => Malonyl-[acp] methyl ester. Reaction R09543. No gene is listed for this step.
2. Malonyl-[acp] methyl ester => 3-Ketoglutaryl-[acp] methyl ester. Malonyl-[acp] methyl ester + Malonyl-[acyl-carrier protein] <=> 3-Ketoglutaryl-[acp] methyl ester + CO2 + Acyl-carrier protein (R10115, EC 2.3.1.179). Catalysed by 3-oxoacyl-[acyl-carrier-protein] synthase II: LM220_12362.
3. 3-Ketoglutaryl-[acp] methyl ester => 3-Hydroxyglutaryl-[acp] methyl ester. 3-Ketoglutaryl-[acp] methyl ester + NADPH + H+ <=> 3-Hydroxyglutaryl-[acp] methyl ester + NADP+ (R10116, EC 1.1.1.100). Catalysed by 3-oxoacyl-[acyl-carrier protein] reductase: fabG (LM220_07742), LM220_09020.
4. 3-Hydroxyglutaryl-[acp] methyl ester => Enoylglutaryl-[acp] methyl ester. 3-Hydroxyglutaryl-[acp] methyl ester <=> Enoylglutaryl-[acp] methyl ester + H2O (R10117, EC 4.2.1.59). Catalysed by 3-hydroxyacyl-[acyl-carrier-protein] dehydratase: LM220_09760.
5. Enoylglutaryl-[acp] methyl ester => Glutaryl-[acp] methyl ester. Enoylglutaryl-[acp] methyl ester + NADPH + H+ <=> Glutaryl-[acp] methyl ester + NADP+ (R10118, EC 1.3.1.10). Catalysed by enoyl-[acyl-carrier protein] reductase I: LM220_04356.
6. Glutaryl-[acp] methyl ester => 3-Ketopimeloyl-[acp] methyl ester. Glutaryl-[acp] methyl ester + Malonyl-[acyl-carrier protein] <=> 3-Ketopimeloyl-[acp] methyl ester + CO2 + Acyl-carrier protein (R10119, EC 2.3.1.179). Catalysed by 3-oxoacyl-[acyl-carrier-protein] synthase II: LM220_12362.
7. 3-Ketopimeloyl-[acp] methyl ester => 3-Hydroxypimeloyl-[acp] methyl ester. 3-Ketopimeloyl-[acp] methyl ester + NADPH + H+ <=> 3-Hydroxypimeloyl-[acp] methyl ester + NADP+ (R10120, EC 1.1.1.100). Catalysed by 3-oxoacyl-[acyl-carrier protein] reductase: fabG, LM220_09020.
8. 3-Hydroxypimeloyl-[acp] methyl ester => Enoylpimeloyl-[acp] methyl ester. 3-Hydroxypimeloyl-[acp] methyl ester <=> Enoylpimeloyl-[acp] methyl ester + H2O (R10121, EC 4.2.1.59). Catalysed by 3-hydroxyacyl-[acyl-carrier-protein] dehydratase: LM220_09760.
9. Enoylpimeloyl-[acp] methyl ester => Pimeloyl-[acyl-carrier protein] methyl ester. Enoylpimeloyl-[acp] methyl ester + NADPH + H+ <=> Pimeloyl-[acyl-carrier protein] methyl ester + NADP+ (R10122, EC 1.3.1.10). Catalysed by enoyl-[acyl-carrier protein] reductase I: LM220_04356.
10. Pimeloyl-[acyl-carrier protein] methyl ester => Pimeloyl-[acyl-carrier protein]. Reaction R09725. No gene is listed for this step.

## De novo pyrimidine biosynthesis, glutamine (+ PRPP) => UMP (module M00051, partly present)
1. L-Glutamine => Carbamoyl phosphate. 2 ATP + L-Glutamine + HCO3- + H2O <=> 2 ADP + Orthophosphate + L-Glutamate + Carbamoyl phosphate (R00575, EC 6.3.5.5). Catalysed by carbamoyl-phosphate synthase large subunit: LM220_09200; carbamoyl-phosphate synthase small subunit: LM220_09205.
2. Carbamoyl phosphate => N-Carbamoyl-L-aspartate. Carbamoyl phosphate + L-Aspartate <=> Orthophosphate + N-Carbamoyl-L-aspartate (R01397, EC 2.1.3.2). Catalysed by aspartate carbamoyltransferase catalytic subunit: LM220_09215.
3. N-Carbamoyl-L-aspartate => (S)-Dihydroorotate. (S)-Dihydroorotate + H2O <=> N-Carbamoyl-L-aspartate (R01993, EC 3.5.2.3). Catalysed by dihydroorotase: LM220_09210.
4. (S)-Dihydroorotate => Orotate. (S)-Dihydroorotate + NAD+ <=> Orotate + H+ + NADH (R01869, EC 1.3.1.14). Catalysed by dihydroorotate dehydrogenase electron transfer subunit: LM220_09195; dihydroorotate dehydrogenase (NAD+) catalytic subunit: LM220_09190.
5. Orotate + 5-Phospho-alpha-D-ribose 1-diphosphate => Orotidine 5'-phosphate. Orotidine 5'-phosphate + Diphosphate <=> Orotate + 5-Phospho-alpha-D-ribose 1-diphosphate (R01870, EC 2.4.2.10). Catalysed by orotate phosphoribosyltransferase: LM220_09180.
6. Orotidine 5'-phosphate => UMP. Orotidine 5'-phosphate <=> UMP + CO2 (R00965, EC 4.1.1.23). Catalysed by orotidine-5'-phosphate decarboxylase: LM220_09185.

## Cobalamin biosynthesis, aerobic, uroporphyrinogen III => precorrin 2 => cobyrinate a,c-diamide (module M00925, partly present)
1. Uroporphyrinogen III => Precorrin 2. Reaction R03194 (LM220_17317), as in step 1 of module M00924.
2. Precorrin 2 => Precorrin 3A. S-Adenosyl-L-methionine + Precorrin 2 <=> S-Adenosyl-L-homocysteine + Precorrin 3A + H+ (R03948, EC 2.1.1.130). Catalysed by precorrin-2/cobalt-factor-2 C20-methyltransferase: LM220_17332.
3. Precorrin 3A => Precorrin 3B. Reaction R05217. No gene is listed for this step.
4. Precorrin 3B => Precorrin 4. S-Adenosyl-L-methionine + Precorrin 3B <=> S-Adenosyl-L-homocysteine + Precorrin 4 (R05180, EC 2.1.1.131). Catalysed by precorrin-3B C17-methyltransferase / cobalt-factor III methyltransferase: cbiH.
5. Precorrin 4 => Precorrin 5. S-Adenosyl-L-methionine + Precorrin 4 <=> S-Adenosyl-L-homocysteine + Precorrin 5 (R05181, EC 2.1.1.133). Catalysed by precorrin-4/cobalt-precorrin-4 C11-methyltransferase: cbiF.
6. Precorrin 5 => Precorrin 6X. Reaction R05219. No gene is listed for this step.
7. Precorrin 6X => Precorrin 6Y. Precorrin 6Y + NADP+ <=> Precorrin 6X + NADPH + H+ (R05150, EC 1.3.1.54). Catalysed by precorrin-6A/cobalt-precorrin-6A reductase: LM220_18910.
8. Precorrin 6Y => Precorrin 8X. Reaction R05149. No gene is listed for this step.
9. Precorrin 8X <=> Hydrogenobyrinate (R05177, EC 5.4.99.61). Catalysed by precorrin-8X/cobalt-precorrin-8 methylmutase: cbiC.
10. Hydrogenobyrinate => Hydrogenobyrinate a,c diamide. Reaction R05224. No gene is listed for this step.
11. Hydrogenobyrinate a,c diamide => Cob(II)yrinate a,c diamide. Reaction R05227. No gene is listed for this step.

## C1-unit interconversion, prokaryotes (module M00140, partly present)
1. Tetrahydrofolate => 5,10-Methylenetetrahydrofolate. Reaction R00945. No gene is listed for this step.
2. 5,10-Methylenetetrahydrofolate <=> 5,10-Methenyltetrahydrofolate. 5,10-Methylenetetrahydrofolate + NADP+ <=> 5,10-Methenyltetrahydrofolate + NADPH (R01220, EC 1.5.1.5). Catalysed by methylenetetrahydrofolate dehydrogenase (NADP+) / methenyltetrahydrofolate cyclohydrolase: LM220_13715.
3. 5,10-Methenyltetrahydrofolate <=> 10-Formyltetrahydrofolate. 5,10-Methenyltetrahydrofolate + H2O <=> 10-Formyltetrahydrofolate + H+ (R01655, EC 3.5.4.9). Catalysed by methylenetetrahydrofolate dehydrogenase (NADP+) / methenyltetrahydrofolate cyclohydrolase: LM220_13715.
4. 10-Formyltetrahydrofolate => Tetrahydrofolate. Tetrahydrofolate + Formate + ATP <=> ADP + Orthophosphate + 10-Formyltetrahydrofolate (R00943, EC 6.3.4.3). Catalysed by formate--tetrahydrofolate ligase: LM220_09430.

## Further reactions
5-Amino-6-(5'-phospho-D-ribitylamino)uracil => 5-Amino-6-(1-D-ribitylamino)uracil. 5-Amino-6-(5'-phospho-D-ribitylamino)uracil + H2O <=> 5-Amino-6-(1-D-ribitylamino)uracil + Orthophosphate (R07280, EC 3.1.3.104). Catalysed by 5-amino-6-(5-phospho-D-ribitylamino)uracil phosphatase: LM220_12752.
Riboflavin => FMN. ATP + Riboflavin <=> ADP + FMN (R00549, EC 2.7.1.26). Catalysed by riboflavin kinase / FMN adenylyltransferase: LM220_13525.
FMN => FAD. ATP + FMN <=> Diphosphate + FAD (R00161, EC 2.7.7.2). Catalysed by riboflavin kinase / FMN adenylyltransferase: LM220_13525.
Adenylyl-[sulfur-carrier protein] => Thiocarboxy-[sulfur-carrier protein]. [Enzyme]-S-sulfanylcysteine + Adenylyl-[sulfur-carrier protein] + Reduced acceptor <=> AMP + Thiocarboxy-[sulfur-carrier protein] + [Enzyme]-cysteine + Acceptor (R07461, EC 2.8.1.4). Catalysed by tRNA uracil 4-sulfurtransferase: LM220_05687.
4-Amino-2-methyl-5-(phosphooxymethyl)pyrimidine => 4-Amino-5-hydroxymethyl-2-methylpyrimidine diphosphate. ATP + 4-Amino-2-methyl-5-(phosphooxymethyl)pyrimidine <=> ADP + 4-Amino-5-hydroxymethyl-2-methylpyrimidine diphosphate (R04509, EC 2.7.4.7). Catalysed by hydroxymethylpyrimidine/phosphomethylpyrimidine kinase: LM220_02335.
4-Amino-5-hydroxymethyl-2-methylpyrimidine diphosphate + 2-(2-Carboxy-4-methylthiazol-5-yl)ethyl phosphate => Thiamin monophosphate. 4-Amino-5-hydroxymethyl-2-methylpyrimidine diphosphate + 2-(2-Carboxy-4-methylthiazol-5-yl)ethyl phosphate <=> Thiamin monophosphate + Diphosphate + CO2 (R10712, EC 2.5.1.3). Catalysed by thiamine-phosphate pyrophosphorylase: LM220_22740.
2-Methoxy-6-all-trans-polyprenyl-1,4-benzoquinol => 5-Methoxy-2-methyl-3-(all-trans-polyprenyl)benzene-1,4-diol. S-Adenosyl-L-methionine + 2-Methoxy-6-all-trans-polyprenyl-1,4-benzoquinol <=> S-Adenosyl-L-homocysteine + 5-Methoxy-2-methyl-3-(all-trans-polyprenyl)benzene-1,4-diol (R09737, EC 2.1.1.201). Catalysed by demethylmenaquinone methyltransferase / 2-methoxy-6-polyprenyl-1,4-benzoquinol methylase: LM220_14813.
D-Fructose 6-phosphate => D-Mannose 6-phosphate. D-Mannose 6-phosphate <=> D-Fructose 6-phosphate (R00772, EC 5.3.1.8). Catalysed by mannose-6-phosphate isomerase: LM220_14551.
D-Glucose 1-phosphate => UDP-glucose. UTP + D-Glucose 1-phosphate <=> Diphosphate + UDP-glucose (R00289, EC 2.7.7.9). Catalysed by UTP--glucose-1-phosphate uridylyltransferase: LM220_18765.
2-Oxo-3-hydroxy-4-phosphobutanoate <=> O-Phospho-4-hydroxy-L-threonine. O-Phospho-4-hydroxy-L-threonine + 2-Oxoglutarate <=> 2-Oxo-3-hydroxy-4-phosphobutanoate + L-Glutamate (R05085, EC 2.6.1.52). Catalysed by phosphoserine aminotransferase: LM220_21535.
Thiamine => Thiamin diphosphate. ATP + Thiamine <=> AMP + Thiamin diphosphate (R00619, EC 2.7.6.2). Catalysed by thiamine pyrophosphokinase: LM220_09080.
Dihydrolipoylprotein => Enzyme N6-(dihydrolipoyl)lysine. Dihydrolipoylprotein + Lipoyl-carrier protein E2 <=> Glycine cleavage system H + Enzyme N6-(dihydrolipoyl)lysine (R12432, EC 2.3.1.204). Catalysed by lipoyl-[GcvH]:protein N-lipoyltransferase: LM220_21230.
D-Ribose 5-phosphate + D-Glyceraldehyde 3-phosphate + L-Glutamine => Pyridoxal phosphate. D-Ribose 5-phosphate + D-Glyceraldehyde 3-phosphate + L-Glutamine <=> Pyridoxal phosphate + L-Glutamate + 3 H2O + Orthophosphate (R10089, EC 4.3.3.6). Catalysed by pyridoxal 5'-phosphate synthase pdxS subunit: LM220_14501; pyridoxal 5'-phosphate synthase pdxT subunit: LM220_14506.
Chorismate => 4-Amino-4-deoxychorismate. Chorismate + L-Glutamine <=> 4-Amino-4-deoxychorismate + L-Glutamate (R01716, EC 2.6.1.85). Catalysed by para-aminobenzoate synthetase / 4-amino-4-deoxychorismate lyase: LM220_21440.
4-Amino-4-deoxychorismate => 4-Aminobenzoate. 4-Amino-4-deoxychorismate <=> 4-Aminobenzoate + Pyruvate (R05553, EC 4.1.3.38). Catalysed by para-aminobenzoate synthetase / 4-amino-4-deoxychorismate lyase: LM220_21440.
Phylloquinone => Phylloquinol. Phylloquinone + NADH + H+ <=> Phylloquinol + NAD+ (R03816, EC 1.6.5.2). Catalysed by NAD(P)H dehydrogenase (quinone): LM220_11557; NAD(P)H dehydrogenase (quinone): LM220_06162.
Heme => Heme O. Heme + H2O + trans,trans-Farnesyl diphosphate <=> Heme O + Diphosphate (R07411, EC 2.5.1.141). Catalysed by heme o synthase: LM220_00965.
Heme O => Heme A. Heme O + H2O + 2 Acceptor <=> Heme A + 2 Reduced acceptor (R07412, EC 1.17.99.9). Catalysed by heme a synthase: LM220_00970.
GTP => 7,8-Dihydroneopterin 3'-triphosphate. GTP + H2O <=> 7,8-Dihydroneopterin 3'-triphosphate + Formate (R00424, EC 3.5.4.16). Catalysed by GTP cyclohydrolase IA: LM220_14823.
4-Methyl-5-(2-phosphooxyethyl)thiazole + 4-Amino-5-hydroxymethyl-2-methylpyrimidine diphosphate => Thiamin monophosphate. 4-Amino-5-hydroxymethyl-2-methylpyrimidine diphosphate + 4-Methyl-5-(2-phosphooxyethyl)thiazole <=> Diphosphate + Thiamin monophosphate (R03223, EC 2.5.1.3). Catalysed by thiamine-phosphate pyrophosphorylase: LM220_22740.
Menaquinone => Menaquinol. Menaquinone + H+ + NADH <=> Menaquinol + NAD+ (R02964, EC 1.6.5.2). Catalysed by NAD(P)H dehydrogenase (quinone): LM220_11557; NAD(P)H dehydrogenase (quinone): LM220_06162.
NAD+ => NADP+. ATP + NAD+ <=> ADP + NADP+ (R00104, EC 2.7.1.23). Catalysed by NAD+ kinase: ppnK (LM220_04341), ppnK (LM220_19765).
Dihydrofolate <=> Folate. Dihydrofolate + NAD+ <=> Folate + NADH + H+ (R02235, EC 1.5.1.3). Catalysed by dihydrofolate reductase: LM220_09415.
Folate => Tetrahydrofolate. Tetrahydrofolate + 2 NAD+ <=> Folate + 2 NADH + 2 H+ (R00937, EC 1.5.1.3). Catalysed by dihydrofolate reductase: LM220_09415.
Tetrahydrofolate <=> THF-L-glutamate. ATP + Tetrahydrofolate + L-Glutamate <=> ADP + Orthophosphate + THF-L-glutamate (R00942, EC 6.3.2.17). Catalysed by dihydrofolate synthase / folylpolyglutamate synthase: LM220_12017.
Folate => Tetrahydrofolate. Tetrahydrofolate + 2 NADP+ <=> Folate + 2 NADPH + 2 H+ (R00940, EC 1.5.1.3). Catalysed by dihydrofolate reductase: LM220_09415.
Dihydrofolate <=> Folate. Dihydrofolate + NADP+ <=> Folate + NADPH + H+ (R02236, EC 1.5.1.3). Catalysed by dihydrofolate reductase: LM220_09415.
Thiamine => 5-(2-Hydroxyethyl)-4-methylthiazole + 4-Amino-5-hydroxymethyl-2-methylpyrimidine. Thiamine + H2O <=> 4-Amino-5-hydroxymethyl-2-methylpyrimidine + 5-(2-Hydroxyethyl)-4-methylthiazole + H+ (R02133, EC 3.5.99.2). Catalysed by thiaminase (transcriptional activator TenA): LM220_02325.
4-Amino-5-hydroxymethyl-2-methylpyrimidine => 4-Amino-2-methyl-5-(phosphooxymethyl)pyrimidine. ATP + 4-Amino-5-hydroxymethyl-2-methylpyrimidine <=> ADP + 4-Amino-2-methyl-5-(phosphooxymethyl)pyrimidine (R03471, EC 2.7.1.49). Catalysed by hydroxymethylpyrimidine/phosphomethylpyrimidine kinase: LM220_02335.
5-(2-Hydroxyethyl)-4-methylthiazole => 4-Methyl-5-(2-phosphooxyethyl)thiazole. ATP + 5-(2-Hydroxyethyl)-4-methylthiazole <=> ADP + 4-Methyl-5-(2-phosphooxyethyl)thiazole (R04448, EC 2.7.1.50). Catalysed by hydroxyethylthiazole kinase: LM220_02330.
Enzyme N6-(dihydrolipoyl)lysine <=> Enzyme N6-(lipoyl)lysine. Enzyme N6-(dihydrolipoyl)lysine + NAD+ <=> Enzyme N6-(lipoyl)lysine + NADH + H+ (R07618, EC 1.8.1.4). Catalysed by dihydrolipoyl dehydrogenase: LM220_05987, LM220_19430.
Pyridoxal <=> Pyridoxal phosphate. ATP + Pyridoxal <=> ADP + Pyridoxal phosphate (R00174, EC 2.7.1.35). Catalysed by pyridoxine kinase: LM220_04587.
L-Methionine => S-Adenosyl-L-methionine. Orthophosphate + Diphosphate + S-Adenosyl-L-methionine <=> ATP + L-Methionine + H2O (R00177, EC 2.5.1.6). Catalysed by S-adenosylmethionine synthetase: LM220_15830.
Nicotinamide => Nicotinate. Nicotinamide + H2O <=> Nicotinate + Ammonia (R01268, EC 3.5.1.19). Catalysed by nicotinamidase/pyrazinamidase: LM220_07952.
Nicotinate => Nicotinate D-ribonucleotide. Nicotinate D-ribonucleotide + Diphosphate + ADP + Orthophosphate <=> Nicotinate + 5-Phospho-alpha-D-ribose 1-diphosphate + ATP + H2O + H+ (R01724, EC 6.3.4.21). Catalysed by nicotinate phosphoribosyltransferase: LM220_05577.
Cob(I)alamin => Cobamide coenzyme. ATP + Cob(I)alamin <=> Triphosphate + Cobamide coenzyme (R01492, EC 2.5.1.154, 2.5.1.17). Catalysed by cob(I)alamin adenosyltransferase: LM220_17362; ethanolamine utilization cobalamin adenosyltransferase: LM220_18875.
Pyridoxine <=> Pyridoxine phosphate. ATP + Pyridoxine <=> ADP + Pyridoxine phosphate (R01909, EC 2.7.1.35). Catalysed by pyridoxine kinase: LM220_04587.
L-Cysteine => [Enzyme]-S-sulfanylcysteine. [Enzyme]-cysteine + L-Cysteine <=> [Enzyme]-S-sulfanylcysteine + L-Alanine (R07460, EC 2.8.1.7). Catalysed by cysteine desulfurase: LM220_05692, LM220_11802.
Octanoic acid => [Lipoyl-carrier protein E2]-N6-octanoyl-L-lysine. ATP + Octanoic acid + Lipoyl-carrier protein E2 <=> [Lipoyl-carrier protein E2]-N6-octanoyl-L-lysine + AMP + Diphosphate (R12429, EC 6.3.1.20). Catalysed by lipoate---protein ligase: LM220_04131, LM220_10872.
7,8-Dihydrobiopterin => Tetrahydrobiopterin. Tetrahydrobiopterin + NADP+ <=> 7,8-Dihydrobiopterin + NADPH + H+ (R11765, EC 1.5.1.3). Catalysed by dihydrofolate reductase: LM220_09415.
THF-polyglutamate <=> THF-polyglutamate. ATP + THF-polyglutamate(n) + L-Glutamate <=> ADP + Orthophosphate + THF-polyglutamate(n+1) (R04241, EC 6.3.2.17). Catalysed by dihydrofolate synthase / folylpolyglutamate synthase: LM220_12017.

## Modules complete in this genome
Tetrahydrofolate biosynthesis, GTP => THF (M00126)
Adenine ribonucleotide biosynthesis, IMP => ADP,ATP (M00049)
Pyrimidine ribonucleotide biosynthesis, UMP => UDP/UTP,CDP/CTP (M00052)
NAD biosynthesis, aspartate => quinolinate => NAD (M00115)
Menaquinone biosynthesis, chorismate (+ polyprenyl-PP) => menaquinol (M00116)
Pantothenate biosynthesis, valine/L-aspartate => pantothenate (M00119)
Coenzyme A biosynthesis, pantothenate => CoA (M00120)
Molybdenum cofactor biosynthesis, GTP => molybdenum cofactor (M00880)
Heme biosynthesis, bacteria, glutamyl-tRNA => coproporphyrin III => heme (M00926)
Pyridoxal phosphate biosynthesis, R5P + glyceraldehyde-3P + glutamine => pyridoxal-P (M00916)
